SRR9220704.asm1 (Gibbons-Lab/2021_microbiome_course_data): Transport, Outer Membrane Porin (part 2 of 2)
Organism: an organism or community that the file does not name
282 reactions and 12 genes.
The model file names no subsystems; reactions are grouped by the subsystem or pathway that their identifiers have in BiGG, VMH, KEGG or MetaCyc, so a group may be only a fragment of its pathway.

140. Glycine betaine transport via diffusion (extracellular to periplasm) (GLYBtex)
   Glycine betaine [extracellular space] ⇌ Glycine betaine [periplasm]
   Genes: k141_117_25 or k141_140_68 or k141_17_21 or k141_218_1 or k141_261_20

141. Glycerol-2-phosphate transport via diffusion (extracellular to periplasm) (GLYC2Ptex)
   Glycerol 2-phosphate [extracellular space] ⇌ Glycerol 2-phosphate [periplasm]
   Genes: k141_117_25 or k141_140_68 or k141_17_21 or k141_218_1 or k141_261_20

142. Glycerol-3-phosphate transport via diffusion (extracellular to periplasm) (GLYC3Ptex)
   Glycerol 3-phosphate [extracellular space] ⇌ Glycerol 3-phosphate [periplasm]
   Genes: k141_117_25 or k141_140_68 or k141_17_21 or k141_218_1 or k141_261_20

143. D-glycerate transport via diffusion (extracellular to periplasm) (GLYCAtex)
   (R)-Glycerate [extracellular space] ⇌ (R)-Glycerate [periplasm]
   Genes: k141_117_25 or k141_140_68 or k141_17_21 or k141_218_1 or k141_261_20

144. Glycolate transport via diffusion (extracellular to periplasm) (GLYCLTtex)
   Glycolate [extracellular space] ⇌ Glycolate [periplasm]
   Genes: k141_117_25 or k141_140_68 or k141_17_21 or k141_218_1 or k141_261_20

145. Glycerol transport via diffusion (extracellular to periplasm) (GLYCtex)
   Glycerol [extracellular space] ⇌ Glycerol [periplasm]
   Genes: k141_117_25 or k141_140_68 or k141_17_21 or k141_218_1 or k141_261_20

146. Glycine transport via diffusion (extracellular to periplasm) (GLYtex)
   Glycine [extracellular space] ⇌ Glycine [periplasm]
   Genes: k141_117_25 or k141_140_68 or k141_17_21 or k141_218_1 or k141_261_20

147. GMP transport via diffusion (extracellular to periplasm) (GMPtex)
   GMP [extracellular space] ⇌ GMP [periplasm]
   Genes: k141_117_25 or k141_140_68 or k141_17_21 or k141_218_1 or k141_261_20

148. Guanosine transport via diffusion (extracellular to periplasm) (GSNtex)
   Guanosine [extracellular space] ⇌ Guanosine [periplasm]
   Genes: k141_117_25 or k141_140_68 or k141_17_21 or k141_218_1 or k141_261_20

149. Glutathione transport via diffusion (extracellular to periplasm) (GTHRDtex)
   Reduced glutathione [extracellular space] ⇌ Reduced glutathione [periplasm]
   Genes: k141_117_25 or k141_140_68 or k141_17_21 or k141_218_1 or k141_261_20

150. GTP transport via diffusion (extracellular to periplasm) (GTPtex)
   GTP [extracellular space] ⇌ GTP [periplasm]
   Genes: k141_117_25 or k141_140_68 or k141_17_21 or k141_218_1 or k141_261_20

151. Hydrogen peroxide transport via diffusion (external) (H2O2tex)
   Hydrogen peroxide [extracellular space] ⇌ Hydrogen peroxide [periplasm]
   Genes: k141_117_25 or k141_140_68 or k141_17_21 or k141_218_1 or k141_261_20 (can also be spontaneous)

152. H2O transport via diffusion (extracellular to periplasm) (H2Otex)
   H2O [extracellular space] ⇌ H2O [periplasm]
   Genes: k141_117_25 or k141_140_68 or k141_17_21 or k141_202_168 or k141_208_65 or k141_218_1 or k141_261_20 (can also be spontaneous)

153. H2s transport via diffusion (extracellular to periplasm) (H2Stex)
   Hydrogen sulfide [extracellular space] ⇌ Hydrogen sulfide [periplasm]
   Genes: k141_117_25 or k141_140_68 or k141_17_21 or k141_218_1 or k141_261_20

154. Hydrogen transport via diffusion (extracellular to periplasm) (H2tex)
   Hydrogen [extracellular space] ⇌ Hydrogen [periplasm]
   Genes: k141_117_25 or k141_140_68 or k141_17_21 or k141_218_1 or k141_261_20 or (k141_117_96 and k141_202_153)

155. 3-hydroxycinnamic acid transport via diffusion (extracellular to periplasm) (HCINNMtex)
   3-hydroxycinnamic acid [extracellular space] ⇌ 3-hydroxycinnamic acid [periplasm]
   Genes: k141_117_25 or k141_140_68 or k141_17_21 or k141_218_1 or k141_261_20

156. Mercury (Hg+2) transport via diffusion (extracellular to periplasm) (HG2tex)
   Mercury charged 2 [extracellular space] ⇌ Mercury charged 2 [periplasm]
   Genes: k141_117_25 or k141_140_68 or k141_17_21 or k141_218_1 or k141_261_20

157. L-histidine transport via diffusion (extracellular to periplasm) (HIStex)
   L-Histidine [extracellular space] ⇌ L-Histidine [periplasm]
   Genes: k141_117_25 or k141_140_68 or k141_17_21 or k141_218_1 or k141_261_20

158. L-homoserine transport via diffusion (extracellular to periplasm) (HOMtex)
   L-Homoserine [extracellular space] ⇌ L-Homoserine [periplasm]
   Genes: k141_117_25 or k141_140_68 or k141_17_21 or k141_218_1 or k141_261_20

159. 3-(3-hydroxyphenyl)propionate transport via diffusion (extracellular to periplasm) (HPPPNtex)
   3-(3-hydroxy-phenyl)propionate [extracellular space] ⇌ 3-(3-hydroxy-phenyl)propionate [periplasm]
   Genes: k141_117_25 or k141_140_68 or k141_17_21 or k141_218_1 or k141_261_20

160. Hexanoate transport via diffusion (extracellular to periplasm) (HXAtex)
   Hexanoate (n-C6:0) [extracellular space] ⇌ Hexanoate (n-C6:0) [periplasm]
   Genes: k141_117_25 or k141_140_68 or k141_17_21 or k141_218_1 or k141_261_20

161. Hypoxanthine transport via diffusion (extracellular to periplasm) (HYXNtex)
   Hypoxanthine [extracellular space] ⇌ Hypoxanthine [periplasm]
   Genes: k141_117_25 or k141_140_68 or k141_17_21 or k141_218_1 or k141_261_20

162. Proton transport via diffusion (extracellular to periplasm) (Htex)
   H+ [extracellular space] ⇌ H+ [periplasm]
   Genes: k141_117_25 or k141_140_68 or k141_17_21 or k141_218_1 or k141_261_20

163. Citrate transport via diffusion extracellular to periplasm (ICITtex)
   Isocitrate [extracellular space] ⇌ Isocitrate [periplasm]
   Genes: k141_117_25 or k141_17_21 or k141_218_1 or k141_261_20

164. L-idonate transport via diffusion (extracellular to periplasm) (IDONtex)
   L-Idonate [extracellular space] ⇌ L-Idonate [periplasm]
   Genes: k141_117_25 or k141_140_68 or k141_17_21 or k141_218_1 or k141_261_20

165. L-isoleucine transport via diffusion (extracellular to periplasm) (ILEtex)
   L-Isoleucine [extracellular space] ⇌ L-Isoleucine [periplasm]
   Genes: k141_117_25 or k141_140_68 or k141_17_21 or k141_218_1 or k141_261_20

166. IMP transport via diffusion (extracellular to periplasm) (IMPtex)
   IMP [extracellular space] ⇌ IMP [periplasm]
   Genes: k141_117_25 or k141_140_68 or k141_17_21 or k141_218_1 or k141_261_20

167. Indole transport via diffusion (extracellular to periplasm) (INDOLEtex)
   Indole [extracellular space] ⇌ Indole [periplasm]
   Genes: k141_117_25 or k141_140_68 or k141_17_21 or k141_218_1 or k141_261_20

168. Inositol transport via diffusion (extracellular to periplasm) (INSTtex)
   Myo-Inositol [extracellular space] ⇌ Myo-Inositol [periplasm]
   Genes: k141_117_25 or k141_140_68 or k141_17_21 or k141_218_1 or k141_261_20

169. Isethionate transport via diffusion (extracellular to periplasm) (ISETACtex)
   Isethionic acid [extracellular space] ⇌ Isethionic acid [periplasm]
   Genes: k141_117_25 or k141_140_68 or k141_17_21 or k141_218_1 or k141_261_20

170. Potassium transport via diffusion (extracellular to periplasm) (Ktex)
   Potassium [extracellular space] ⇌ Potassium [periplasm]
   Genes: k141_117_25 or k141_140_68 or k141_17_21 or k141_218_1 or k141_261_20

171. L-alanyl-D-glutamate transport via diffusion (extracellular to periplasm) (LALADGLUtex)
   L-alanine-D-glutamate [extracellular space] ⇌ L-alanine-D-glutamate [periplasm]
   Genes: k141_117_25 or k141_17_21 or k141_218_1 or k141_261_20

172. L-alanyl-L-glutamate transport via diffusion (extracellular to periplasm) (LALALGLUtex)
   L-alanine-L-glutamate [extracellular space] ⇌ L-alanine-L-glutamate [periplasm]
   Genes: k141_117_25 or k141_17_21 or k141_218_1 or k141_261_20

173. Lactose transport via diffusion (extracellular to periplasm) (LCTStex)
   Lactose [extracellular space] ⇌ Lactose [periplasm]
   Genes: k141_117_25 or k141_140_68 or k141_17_21 or k141_218_1 or k141_261_20

174. L-leucine transport via diffusion (extracellular to periplasm) (LEUtex)
   L-Leucine [extracellular space] ⇌ L-Leucine [periplasm]
   Genes: k141_117_25 or k141_140_68 or k141_17_21 or k141_218_1 or k141_261_20

175. Lipoate transport via diffusion (extracellular to periplasm) (LIPOtex)
   Lipoate [extracellular space] ⇌ Lipoate [periplasm]
   Genes: k141_117_25 or k141_17_21 or k141_218_1 or k141_261_20

176. L-lysine transport via diffusion (extracellular to periplasm) (LYStex)
   L-Lysine [extracellular space] ⇌ L-Lysine [periplasm]
   Genes: k141_117_25 or k141_140_68 or k141_17_21 or k141_218_1 or k141_261_20

177. L-Lyxose transport via diffusion (extracellular to periplasm) (LYXtex)
   L-Lyxose [extracellular space] ⇌ L-Lyxose [periplasm]
   Genes: k141_117_25 or k141_140_68 or k141_17_21 or k141_218_1 or k141_261_20

178. L-lactate transport via diffusion (extracellular to periplasm) (L_LACtex)
   L-Lactate [extracellular space] ⇌ L-Lactate [periplasm]
   Genes: k141_117_25 or k141_140_68 or k141_17_21 or k141_218_1 or k141_261_20

179. D-Malate transport via diffusion (extracellular to periplasm) (MALDtex)
   D-Malate [extracellular space] ⇌ D-Malate [periplasm]
   Genes: k141_117_25 or k141_140_68 or k141_17_21 or k141_218_1 or k141_261_20

180. Malate transport via diffusion (extracellular to periplasm) (MALtex)
   L-Malate [extracellular space] ⇌ L-Malate [periplasm]
   Genes: k141_117_25 or k141_140_68 or k141_17_21 or k141_218_1 or k141_261_20

181. Mannose 6-phosphate transport via diffusion (extracellular to periplasm) (MAN6Ptex)
   D-Mannose 6-phosphate [extracellular space] ⇌ D-Mannose 6-phosphate [periplasm]
   Genes: k141_117_25 or k141_140_68 or k141_17_21 or k141_218_1 or k141_261_20

182. 2-O-alpha-mannosyl-D-glycerate transport via diffusion (extracellular to periplasm) (MANGLYCtex)
   2(alpha-D-Mannosyl)-D-glycerate [extracellular space] ⇌ 2(alpha-D-Mannosyl)-D-glycerate [periplasm]
   Genes: k141_117_25 or k141_140_68 or k141_17_21 or k141_218_1 or k141_261_20

183. D-mannose transport via diffusion (extracellular to periplasm) (MANtex)
   D-Mannose [extracellular space] ⇌ D-Mannose [periplasm]
   Genes: k141_117_25 or k141_140_68 or k141_17_21 or k141_218_1 or k141_261_20

184. Melibiose transport via diffusion (extracellular to periplasm) (MELIBtex)
   Melibiose [extracellular space] ⇌ Melibiose [periplasm]
   Genes: k141_117_25 or k141_140_68 or k141_17_21 or k141_218_1 or k141_261_20

185. Methanol transport via diffusion (extracellular to periplasm) (MEOHtex)
   Methanol [extracellular space] ⇌ Methanol [periplasm]
   Genes: k141_117_25 or k141_17_21 or k141_218_1 or k141_261_20 (can also be spontaneous)

186. D-methionine transport via diffusion (extracellular to periplasm) (METDtex)
   D-Methionine [extracellular space] ⇌ D-Methionine [periplasm]
   Genes: k141_117_25 or k141_140_68 or k141_17_21 or k141_218_1 or k141_261_20

187. L-methionine S-oxide diffusion (extracellular) (METSOX1tex)
   L-Methionine Sulfoxide [extracellular space] ⇌ L-Methionine Sulfoxide [periplasm]
   Genes: k141_117_25 or k141_140_68 or k141_17_21 or k141_218_1 or k141_261_20

188. L-methionine R-oxide diffusion (extracellular) (METSOX2tex)
   L-methionine-R-sulfoxide [extracellular space] ⇌ L-methionine-R-sulfoxide [periplasm]
   Genes: k141_117_25 or k141_140_68 or k141_17_21 or k141_218_1 or k141_261_20

189. L-methionine transport via diffusion (extracellular to periplasm) (METtex)
   L-Methionine [extracellular space] ⇌ L-Methionine [periplasm]
   Genes: k141_117_25 or k141_140_68 or k141_17_21 or k141_218_1 or k141_261_20

190. Magnesium (Mg+2) transport via diffusion (extracellular to periplasm) (MG2tex)
   Magnesium [extracellular space] ⇌ Magnesium [periplasm]
   Genes: k141_117_25 or k141_140_68 or k141_17_21 or k141_218_1 or k141_261_20

191. S-methyl-L-methionine transport via diffusion (extracellular to periplasm) (MMETtex)
   S-Methyl-L-methionine [extracellular space] ⇌ S-Methyl-L-methionine [periplasm]
   Genes: k141_117_25 or k141_140_68 or k141_17_21 or k141_218_1 or k141_261_20

192. Mannitol transport via diffusion (extracellular to periplasm) (MNLtex)
   D-Mannitol [extracellular space] ⇌ D-Mannitol [periplasm]
   Genes: k141_117_25 or k141_140_68 or k141_17_21 or k141_218_1 or k141_261_20

193. Manganese (Mn+2) transport via diffusion (extracellular to periplasm) (MNtex)
   Manganese [extracellular space] ⇌ Manganese [periplasm]
   Genes: k141_117_25 or k141_140_68 or k141_17_21 or k141_218_1 or k141_261_20

194. Molybdate transport via diffusion (extracellular to periplasm) (MOBDtex)
   Molybdate [extracellular space] ⇌ Molybdate [periplasm]
   Genes: k141_117_25 or k141_140_68 or k141_17_21 or k141_218_1 or k141_261_20

195. Methanesulfonate transport via diffusion (extracellular to periplasm) (MSO3tex)
   Methanesulfonate [extracellular space] ⇌ Methanesulfonate [periplasm]
   Genes: k141_117_25 or k141_140_68 or k141_17_21 or k141_218_1 or k141_261_20

196. Nitrious oxide transport via diffusion (extracellular to periplasm) (N2Otex)
   Nitrous oxide [extracellular space] ⇌ Nitrous oxide [periplasm]
   Genes: k141_117_25 or k141_140_68 or k141_17_21 or k141_218_1 or k141_261_20

197. Nicotinic acid transport via diffusion (extracellular to periplasm) (NACtex)
   Nicotinate [extracellular space] ⇌ Nicotinate [periplasm]
   Genes: k141_117_25 or k141_140_68 or k141_17_21 or k141_218_1 or k141_261_20

198. Sodium transport via diffusion (extracellular to periplasm) (NAtex)
   Sodium [extracellular space] ⇌ Sodium [periplasm]
   Genes: k141_117_25 or k141_140_68 or k141_17_21 or k141_218_1 or k141_261_20

199. Ammonia transport via diffusion (extracellular to periplasm) (NH4tex)
   Ammonium [extracellular space] ⇌ Ammonium [periplasm]
   Genes: k141_117_25 or k141_140_68 or k141_17_21 or k141_218_1 or k141_261_20 (can also be spontaneous)

200. Nickel transport via diffusion (extracellular to periplasm) (NI2tex)
   Nickel [extracellular space] ⇌ Nickel [periplasm]
   Genes: k141_117_25 or k141_140_68 or k141_17_21 or k141_218_1 or k141_261_20

201. NMN transport via diffusion (extracellular to periplasm) (NMNtex)
   NMN [extracellular space] ⇌ NMN [periplasm]
   Genes: k141_117_25 or k141_140_68 or k141_17_21 or k141_218_1 or k141_261_20

202. Nitrite transport via diffusion (extracellular to periplasm) (NO2tex)
   Nitrite [extracellular space] ⇌ Nitrite [periplasm]
   Genes: k141_117_25 or k141_140_68 or k141_17_21 or k141_218_1 or k141_261_20

203. Nitrate transport via diffusion (extracellular to periplasm) (NO3tex)
   Nitrate [extracellular space] ⇌ Nitrate [periplasm]
   Genes: k141_117_25 or k141_140_68 or k141_17_21 or k141_218_1 or k141_261_20

204. Nitric oxide transport via diffusion (extracellular to periplasm) (NOtex)
   Nitric oxide [extracellular space] ⇌ Nitric oxide [periplasm]
   Genes: k141_117_25 or k141_140_68 or k141_17_21 or k141_218_1 or k141_261_20

205. Superoxide anion transport via diffusion (extracellular to periplasm) (O2Stex)
   Superoxide anion [extracellular space] ⇌ Superoxide anion [periplasm]
   Genes: k141_117_25 or k141_140_68 or k141_17_21 or k141_218_1 or k141_261_20

206. Oxygen transport via diffusion (extracellular to periplasm) (O2tex)
   O2 [extracellular space] ⇌ O2 [periplasm]
   Genes: k141_117_25 or k141_140_68 or k141_17_21 or k141_218_1 or k141_261_20 (can also be spontaneous)

207. Oxaloacetate transport via diffusion extracellular to periplasm (OAAtex), EC 5.3.2.2
   Oxaloacetate [extracellular space] ⇌ Oxaloacetate [periplasm]
   Genes: k141_117_25 or k141_17_21 or k141_218_1 or k141_261_20

208. Octanoate transport via diffusion (extracellular to periplasm) (OCTAtex)
   Octanoate (n-C8:0) [extracellular space] ⇌ Octanoate (n-C8:0) [periplasm]
   Genes: k141_117_25 or k141_140_68 or k141_17_21 or k141_218_1 or k141_261_20

209. Ornithine transport via diffusion (extracellular to periplasm) (ORNtex)
   Ornithine [extracellular space] ⇌ Ornithine [periplasm]
   Genes: k141_117_25 or k141_140_68 or k141_17_21 or k141_218_1 or k141_261_20

210. Orotate transport via diffusion (extracellular to periplasm) (OROTtex)
   Orotate [extracellular space] ⇌ Orotate [periplasm]
   Genes: k141_117_25 or k141_140_68 or k141_17_21 or k141_218_1 or k141_261_20

211. Phenethylacetaldehyde transport via diffusion (extracellular to periplasm) (PACALDtex)
   Phenylacetaldehyde [extracellular space] ⇌ Phenylacetaldehyde [periplasm]
   Genes: k141_117_25 or k141_140_68 or k141_17_21 or k141_218_1 or k141_261_20

212. Phenethylamine transport via diffusion (extracellular to periplasm) (PEAMNtex)
   Phenethylamine [extracellular space] ⇌ Phenethylamine [periplasm]
   Genes: k141_117_25 or k141_140_68 or k141_17_21 or k141_218_1 or k141_261_20

213. Phosphoenolpyruvate transport via diffusion extracellular to periplasm (PEPtex)
   Phosphoenolpyruvate [extracellular space] ⇌ Phosphoenolpyruvate [periplasm]
   Genes: k141_117_25 or k141_17_21 or k141_218_1 or k141_261_20

214. L-phenylalanine transport via diffusion (extracellular to periplasm) (PHEtex)
   L-Phenylalanine [extracellular space] ⇌ L-Phenylalanine [periplasm]
   Genes: k141_117_25 or k141_140_68 or k141_17_21 or k141_218_1 or k141_261_20

215. Phosphate transport via diffusion (extracellular to periplasm) (PItex)
   Phosphate [extracellular space] ⇌ Phosphate [periplasm]
   Genes: k141_117_25 or k141_140_68 or k141_17_21 or k141_218_1 or k141_261_20

216. Pantothenate transport via diffusion (extracellular to periplasm) (PNTOtex)
   (R)-Pantothenate [extracellular space] ⇌ (R)-Pantothenate [periplasm]
   Genes: k141_117_25 or k141_140_68 or k141_17_21 or k141_218_1 or k141_261_20

217. Propanal transport via diffusion (extracellular to periplasm) (PPALtex)
   Propanal [extracellular space] ⇌ Propanal [periplasm]
   Genes: k141_117_25 or k141_140_68 or k141_17_21 or k141_218_1 or k141_261_20

218. Propionate transport via diffusion (PPAtex)
   Propionate (n-C3:0) [extracellular space] ⇌ Propionate (n-C3:0) [periplasm]
   Genes: k141_117_25 or k141_140_68 or k141_17_21 or k141_218_1 or k141_261_20

219. 3-phenylpropionate transport via diffusion (extracellular to periplasm) (PPPNtex)
   Phenylpropanoate [extracellular space] ⇌ Phenylpropanoate [periplasm]
   Genes: k141_117_25 or k141_140_68 or k141_17_21 or k141_218_1 or k141_261_20

220. Phosphonate transport via diffusion (extracellular to periplasm) (PPTtex)
   Phosphonate [extracellular space] ⇌ Phosphonate [periplasm]
   Genes: k141_117_25 or k141_140_68 or k141_17_21 or k141_218_1 or k141_261_20

221. L-Prolinylglycine transport via diffusion (extracellular to periplasm) (PROGLYtex)
   L-Prolinylglycine [extracellular space] ⇌ L-Prolinylglycine [periplasm]
   Genes: k141_117_25 or k141_140_68 or k141_17_21 or k141_218_1 or k141_261_20

222. L-proline transport via diffusion (extracellular to periplasm) (PROtex)
   L-Proline [extracellular space] ⇌ L-Proline [periplasm]
   Genes: k141_117_25 or k141_140_68 or k141_17_21 or k141_218_1 or k141_261_20

223. Phospho-L-serine transport via diffusion (extracellular to periplasm) (PSERtex)
   O-Phospho-L-serine [extracellular space] ⇌ O-Phospho-L-serine [periplasm]
   Genes: k141_117_25 or k141_140_68 or k141_17_21 or k141_218_1 or k141_261_20

224. Pseudouridine transport via diffusion (extracellular to periplasm) (PSURItex)
   Pseudouridine [extracellular space] ⇌ Pseudouridine [periplasm]
   Genes: k141_117_25 or k141_17_21 or k141_218_1 or k141_261_20

225. Putrescine transport via diffusion (extracellular to periplasm) (PTRCtex)
   Putrescine [extracellular space] ⇌ Putrescine [periplasm]
   Genes: k141_117_25 or k141_140_68 or k141_17_21 or k141_218_1 or k141_261_20

226. Pyridoxamine transport via diffusion (extracellular) (PYDAMtex)
   Pyridoxamine [extracellular space] ⇌ Pyridoxamine [periplasm]
   Genes: k141_117_25 or k141_17_21 or k141_218_1 or k141_261_20

227. Pyridoxine transport via diffusion (extracellular) (PYDXNtex)
   Pyridoxine [extracellular space] ⇌ Pyridoxine [periplasm]
   Genes: k141_117_25 or k141_17_21 or k141_218_1 or k141_261_20

228. Pyridoxal transport via diffusion (extracellular) (PYDXtex)
   Pyridoxal [extracellular space] ⇌ Pyridoxal [periplasm]
   Genes: k141_117_25 or k141_17_21 or k141_218_1 or k141_261_20

229. Pyruvate transport via diffusion (extracellular to periplasm) (PYRtex)
   Pyruvate [extracellular space] ⇌ Pyruvate [periplasm]
   Genes: k141_117_25 or k141_140_68 or k141_17_21 or k141_218_1 or k141_261_20

230. Quinate transport via diffusion (extracellular to periplasm) (QUIN2tex)
   Quinate [extracellular space] ⇌ Quinate [periplasm]
   Genes: k141_117_25 or k141_17_21 or k141_218_1 or k141_261_20

231. Ribose 5-phosphate transport via diffusion (extracellular to periplasm) (R5Ptex)
   Alpha-D-Ribose 5-phosphate [extracellular space] ⇌ Alpha-D-Ribose 5-phosphate [periplasm]
   Genes: k141_117_25 or k141_140_68 or k141_17_21 or k141_218_1 or k141_261_20

232. Raffinose transport transport via diffusion extracellular to periplasm (RAFFtex)
   Raffinose [extracellular space] ⇌ Raffinose [periplasm]
   Genes: k141_117_25 or k141_17_21 or k141_218_1 or k141_261_20

233. Ribose transport via diffusion (extracellular to periplasm) (RIBtex)
   D-Ribose [extracellular space] ⇌ D-Ribose [periplasm]
   Genes: k141_117_25 or k141_140_68 or k141_17_21 or k141_218_1 or k141_261_20

234. L-rhamnose transport via diffusion (extracellular to periplasm) (RMNtex)
   L-Rhamnose [extracellular space] ⇌ L-Rhamnose [periplasm]
   Genes: k141_117_25 or k141_140_68 or k141_17_21 or k141_218_1 or k141_261_20

235. D-sorbitol transport via diffusion (extracellular to periplasm) (SBTtex)
   D-Sorbitol [extracellular space] ⇌ D-Sorbitol [periplasm]
   Genes: k141_117_25 or k141_140_68 or k141_17_21 or k141_218_1 or k141_261_20

236. Selenate transport via diffusion (extracellular to periplasm) (SELtex)
   Selenate [extracellular space] ⇌ Selenate [periplasm]
   Genes: k141_117_25 or k141_17_21 or k141_218_1 or k141_261_20

237. L-serine transport via diffusion (extracellular to periplasm) (SERtex)
   L-Serine [extracellular space] ⇌ L-Serine [periplasm]
   Genes: k141_117_25 or k141_140_68 or k141_17_21 or k141_218_1 or k141_261_20

238. Shikimate transport via diffusion (extracellular to periplasm) (SKMtex)
   Shikimate [extracellular space] ⇌ Shikimate [periplasm]
   Genes: k141_117_25 or k141_140_68 or k141_17_21 or k141_218_1 or k141_261_20

239. Selenite transport via diffusion (extracellular to periplasm) (SLNTtex)
   Selenite [extracellular space] ⇌ Selenite [periplasm]
   Genes: k141_117_25 or k141_17_21 or k141_218_1 or k141_261_20

240. Sulfite transport via diffusion (extracellular to periplasm) (SO3tex)
   Sulfite [extracellular space] ⇌ Sulfite [periplasm]
   Genes: k141_117_25 or k141_140_68 or k141_17_21 or k141_218_1 or k141_261_20

241. Sulfate transport via diffusion (extracellular to periplasm) (SO4tex)
   Sulfate [extracellular space] ⇌ Sulfate [periplasm]
   Genes: k141_117_25 or k141_140_68 or k141_17_21 or k141_218_1 or k141_261_20

242. Spermidine transport via diffusion (extracellular to periplasm) (SPMDtex)
   Spermidine [extracellular space] ⇌ Spermidine [periplasm]
   Genes: k141_117_25 or k141_140_68 or k141_17_21 or k141_218_1 or k141_261_20

243. Succinate transport via diffusion (extracellular to periplasm) (SUCCtex)
   Succinate [extracellular space] ⇌ Succinate [periplasm]
   Genes: k141_117_25 or k141_140_68 or k141_17_21 or k141_218_1 or k141_261_20

244. Sucrose transport transport via diffusion (extracellular to periplasm) (SUCRtex)
   Sucrose [extracellular space] ⇌ Sucrose [periplasm]
   Genes: k141_117_25 or k141_17_21 or k141_218_1 or k141_261_20

245. Sucrose transport via permease (SUCtpp)
   Sucrose [periplasm] → Sucrose [cytosol]
   Genes: k141_266_2

246. Sulfoaceate transport via diffusion (extracellular to periplasm) (SULFACtex)
   Sulfoacetate [extracellular space] ⇌ Sulfoacetate [periplasm]
   Genes: k141_117_25 or k141_140_68 or k141_17_21 or k141_218_1 or k141_261_20

247. D Tagatose transport via diffusion extracellular to periplasm (TAGtex)
   D-Tagatose [extracellular space] ⇌ D-Tagatose [periplasm]
   Genes: k141_117_25 or k141_17_21 or k141_218_1 or k141_261_20

248. D-tartrate transport via diffusion (extracellular to periplasm) (TARTRDtex)
   D-tartrate [extracellular space] ⇌ D-tartrate [periplasm]
   Genes: k141_117_25 or k141_17_21 or k141_218_1 or k141_261_20

249. Tartrate transport via diffusion (extracellular to periplasm) (TARTRtex)
   L-tartrate [extracellular space] ⇌ L-tartrate [periplasm]
   Genes: k141_117_25 or k141_140_68 or k141_17_21 or k141_218_1 or k141_261_20

250. Taurine transport via diffusion (extracellular to periplasm) (TAURtex)
   Taurine [extracellular space] ⇌ Taurine [periplasm]
   Genes: k141_117_25 or k141_140_68 or k141_17_21 or k141_218_1 or k141_261_20

251. Thiocyanate transport via diffusion (extracellular to periplasm) (TCYNTtex)
   Thiocyanate [extracellular space] ⇌ Thiocyanate [periplasm]
   Genes: k141_117_25 or k141_140_68 or k141_17_21 or k141_218_1 or k141_261_20

252. Tetrathionate transport via diffusion extracellular to periplasm (TETtex)
   Tetrathionate [extracellular space] ⇌ Tetrathionate [periplasm]
   Genes: k141_117_25 or k141_17_21 or k141_218_1 or k141_261_20

253. Thymidine transport via diffusion (extracellular to periplasm) (THMDtex)
   Thymidine [extracellular space] ⇌ Thymidine [periplasm]
   Genes: k141_117_25 or k141_140_68 or k141_17_21 or k141_218_1 or k141_261_20

254. Thiamine transport via diffusion (extracellular to periplasm) (THMtex)
   Thiamin [extracellular space] ⇌ Thiamin [periplasm]
   Genes: k141_117_25 or k141_140_68 or k141_17_21 or k141_218_1 or k141_261_20

255. Phospho-L-threonine transport via diffusion (extracellular to periplasm) (THRPtex)
   L-Threonine O-3-phosphate [extracellular space] ⇌ L-Threonine O-3-phosphate [periplasm]
   Genes: k141_117_25 or k141_140_68 or k141_17_21 or k141_218_1 or k141_261_20

256. L-threonine transport via diffusion (extracellular to periplasm) (THRtex)
   L-Threonine [extracellular space] ⇌ L-Threonine [periplasm]
   Genes: k141_117_25 or k141_140_68 or k141_17_21 or k141_218_1 or k141_261_20

257. Thymine transport via diffusion (extracellular to periplasm) (THYMtex)
   Thymine [extracellular space] ⇌ Thymine [periplasm]
   Genes: k141_117_25 or k141_140_68 or k141_17_21 or k141_218_1 or k141_261_20

258. Trimethylamine N-oxide transport via diffusion (extracellular to periplasm) (TMAOtex)
   Trimethylamine N-oxide [extracellular space] ⇌ Trimethylamine N-oxide [periplasm]
   Genes: k141_117_25 or k141_140_68 or k141_17_21 or k141_218_1 or k141_261_20

259. Trimethylamine transport via diffusion (extracellular to periplasm) (TMAtex)
   Trimethylamine [extracellular space] ⇌ Trimethylamine [periplasm]
   Genes: k141_117_25 or k141_140_68 or k141_17_21 or k141_218_1 or k141_261_20

260. Trehalose transport via diffusion (extracellular to periplasm) (TREtex)
   Trehalose [extracellular space] ⇌ Trehalose [periplasm]
   Genes: k141_117_25 or k141_140_68 or k141_17_21 or k141_218_1 or k141_261_20

261. L-tryptophan transport via diffusion (extracellular to periplasm) (TRPtex)
   L-Tryptophan [extracellular space] ⇌ L-Tryptophan [periplasm]
   Genes: k141_117_25 or k141_140_68 or k141_17_21 or k141_218_1 or k141_261_20

262. Thiosulfate transport via diffusion (extracellular to periplasm) (TSULtex)
   Thiosulfate [extracellular space] ⇌ Thiosulfate [periplasm]
   Genes: k141_117_25 or k141_140_68 or k141_17_21 or k141_218_1 or k141_261_20

263. Tetracycline transport via diffusion (extracellular to periplasm) (TTRCYCtex)
   Tetracycline [extracellular space] ⇌ Tetracycline [periplasm]
   Genes: k141_117_25 or k141_17_21 or k141_218_1 or k141_261_20

264. Tyramine transport via diffusion (extracellular to periplasm) (TYMtex)
   Tyramine [extracellular space] ⇌ Tyramine [periplasm]
   Genes: k141_117_25 or k141_140_68 or k141_17_21 or k141_218_1 or k141_261_20

265. Phopho-L-tyrosine transport via diffusion (extracellular to periplasm) (TYRPtex)
   Phosphotyrosine [extracellular space] ⇌ Phosphotyrosine [periplasm]
   Genes: k141_117_25 or k141_140_68 or k141_17_21 or k141_218_1 or k141_261_20

266. L-tyrosine transport via diffusion (extracellular to periplasm) (TYRtex)
   L-Tyrosine [extracellular space] ⇌ L-Tyrosine [periplasm]
   Genes: k141_117_25 or k141_140_68 or k141_17_21 or k141_218_1 or k141_261_20

267. UDP-N-acetyl-D-glucosamine transport via diffusion (extracellular to periplasm) (UACGAMtex)
   UDP-N-acetyl-D-glucosamine [extracellular space] ⇌ UDP-N-acetyl-D-glucosamine [periplasm]
   Genes: k141_117_25 or k141_140_68 or k141_17_21 or k141_218_1 or k141_261_20

268. UDP-N-acetyl-D-galactosamine transport via diffusion (extracellular to periplasm) (UDPACGALtex)
   UDP-N-acetyl-D-galactosamine [extracellular space] ⇌ UDP-N-acetyl-D-galactosamine [periplasm]
   Genes: k141_117_25 or k141_140_68 or k141_17_21 or k141_218_1 or k141_261_20

269. UDPgalactose transport via diffusion (extracellular to periplasm) (UDPGALtex)
   UDPgalactose [extracellular space] ⇌ UDPgalactose [periplasm]
   Genes: k141_117_25 or k141_140_68 or k141_17_21 or k141_218_1 or k141_261_20

270. UDP-D-glucuronate transport via diffusion (extracellular to periplasm) (UDPGLCURtex)
   UDP-D-glucuronate [extracellular space] ⇌ UDP-D-glucuronate [periplasm]
   Genes: k141_117_25 or k141_140_68 or k141_17_21 or k141_218_1 or k141_261_20

271. UDPglucose transport via diffusion (extracellular to periplasm) (UDPGtex)
   UDPglucose [extracellular space] ⇌ UDPglucose [periplasm]
   Genes: k141_117_25 or k141_140_68 or k141_17_21 or k141_218_1 or k141_261_20

272. UMP transport via diffusion (extracellular to periplasm) (UMPtex)
   UMP [extracellular space] ⇌ UMP [periplasm]
   Genes: k141_117_25 or k141_140_68 or k141_17_21 or k141_218_1 or k141_261_20

273. Uric acid transport (URATEtex)
   Urate [extracellular space] ⇌ Urate [periplasm]
   Genes: k141_117_25 or k141_17_21 or k141_218_1 or k141_261_20

274. Uracil transport via diffusion (extracellular to periplasm) (URAtex)
   Uracil [extracellular space] ⇌ Uracil [periplasm]
   Genes: k141_117_25 or k141_140_68 or k141_17_21 or k141_218_1 or k141_261_20

275. Urea transport via diffusion (extracellular to periplasm) (UREAtex)
   Urea [extracellular space] ⇌ Urea [periplasm]
   Genes: k141_117_25 or k141_140_68 or k141_17_21 or k141_218_1 or k141_261_20

276. L-valine transport via diffusion (extracellular to periplasm) (VALtex)
   L-Valine [extracellular space] ⇌ L-Valine [periplasm]
   Genes: k141_117_25 or k141_140_68 or k141_17_21 or k141_218_1 or k141_261_20

277. Xanthine transport via diffusion (extracellular to periplasm) (XANtex)
   Xanthine [extracellular space] ⇌ Xanthine [periplasm]
   Genes: k141_117_25 or k141_140_68 or k141_17_21 or k141_218_1 or k141_261_20

278. XMP transport via diffusion (extracellular to periplasm) (XMPtex)
   Xanthosine 5'-phosphate [extracellular space] ⇌ Xanthosine 5'-phosphate [periplasm]
   Genes: k141_117_25 or k141_140_68 or k141_17_21 or k141_218_1 or k141_261_20

279. Xanthosine transport via diffusion (extracellular to periplasm) (XTSNtex)
   Xanthosine [extracellular space] ⇌ Xanthosine [periplasm]
   Genes: k141_117_25 or k141_140_68 or k141_17_21 or k141_218_1 or k141_261_20

280. L-xylulose transport via diffusion (extracellular to periplasm) (XYLUtex)
   L-Xylulose [extracellular space] ⇌ L-Xylulose [periplasm]
   Genes: k141_117_25 or k141_140_68 or k141_17_21 or k141_218_1 or k141_261_20

281. D-xylose transport via diffusion (extracellular to periplasm) (XYLtex)
   D-Xylose [extracellular space] ⇌ D-Xylose [periplasm]
   Genes: k141_117_25 or k141_140_68 or k141_17_21 or k141_218_1 or k141_261_20

282. Zinc (Zn+2) transport via diffusion (extracellular to periplasm) (Zn2tex)
   Zinc [extracellular space] ⇌ Zinc [periplasm]
   Genes: k141_117_25 or k141_140_68 or k141_17_21 or k141_218_1 or k141_261_20